# Polyketide sugar unit biosynthesis - Streptococcus suis 98HAH33 (serotype 2)
KEGG pathway ssv00523
Organism: Streptococcus suis 98HAH33 (serotype 2) (Prokaryotes > Bacteria > Bacilli > Streptococcus)
Projected from a reference pathway through KEGG orthologs, so not all of it need apply to this organism.
Only part of this genome's gene assignments is listed here.
Class: Metabolism > Metabolism of terpenoids and polyketides

dTDP-L-Rha biosynthesis, Glc-1P => dTDP-L-Rha (module M00793, complete in this genome)
1. D-Glucose 1-phosphate => dTDP-glucose. dTTP + D-Glucose 1-phosphate <=> Diphosphate + dTDP-glucose (R02328, EC 2.7.7.24). Catalysed by glucose-1-phosphate thymidylyltransferase: SSU98_1316.
2. dTDP-glucose => dTDP-4-oxo-6-deoxy-D-glucose. dTDP-glucose <=> dTDP-4-oxo-6-deoxy-D-glucose + H2O (R06513, EC 4.2.1.46). Catalysed by dTDP-glucose 4,6-dehydratase: SSU98_1313.
3. dTDP-4-oxo-6-deoxy-D-glucose <=> dTDP-4-dehydro-beta-L-rhamnose (R06514, EC 5.1.3.13). Catalysed by dTDP-4-dehydrorhamnose 3,5-epimerase: SSU98_1315.
4. dTDP-4-dehydro-beta-L-rhamnose => dTDP-L-rhamnose. dTDP-L-rhamnose + NADP+ <=> dTDP-4-dehydro-beta-L-rhamnose + NADPH + H+ (R02777, EC 1.1.1.133). Catalysed by dTDP-4-dehydrorhamnose reductase: SSU98_1311.

Modules complete in this genome
  dTDP-L-Rha biosynthesis, Glc-1P => dTDP-L-Rha (M00793)
